One subsystem of AGORA2 Micrococcus luteus NCTC 2665, a genome-scale metabolic model of Micrococcus luteus NCTC 2665, version 2.01: 10 reactions and 10 genes.
Reactions are grouped by the subsystem they have in other AGORA2 strains.

1. glutamate-1-semialdehyde aminotransferase, EC 5.4.3.8
   L-Glutamate 1-semialdehyde <=> 5-Amino-4-oxopentanoate  (cytoplasm)
   Genes: g.1629.peg.910

2. Porphobilinogen Synthase, EC 4.2.1.24
   2 5-Amino-4-oxopentanoate => 2 H2O + H+ + Porphobilinogen  (cytoplasm)
   Genes: g.1629.peg.664

3. Hydroxymethylbilane Synthase, EC 2.5.1.61, 4.3.1.8
   H2O + 4 Porphobilinogen => Hydroxymethylbilane + 4 Ammonium  (cytoplasm)
   Genes: g.1629.peg.578

4. Uroporphyrinogen-Iii Synthase, EC 4.2.1.75
   Hydroxymethylbilane => H2O + Uroporphyrinogen III  (cytoplasm)
   Genes: g.1629.peg.864 or g.1629.peg.603

5. Uroporphyrinogen Decarboxylase (Uroporphyrinogen Iii), EC 4.1.1.37
   4 H+ + Uroporphyrinogen III => 4 CO2 + Coproporphyrinogen III  (cytoplasm)
   Genes: g.1629.peg.107

6. Coproporphyrinogen Oxidase (O2 Required), EC 1.3.3.3
   Coproporphyrinogen III + 2 H+ + O2 => 2 CO2 + 2 H2O + Protoporphyrinogen IX  (cytoplasm)
   Genes: g.1629.peg.703

7. protoporphyrin hydrolase, EC 1.3.3.4
   3 O2 + 2 Protoporphyrinogen IX => 6 H2O + 2 Protoporphyrin  (cytoplasm)
   Genes: g.1629.peg.48

8. Ferrochelatase, Cytosol
   Fe2+ + Protoporphyrin => 2 H+ + Protoheme  (cytoplasm)
   Genes: g.1629.peg.309

9. Heme O synthase, EC 2.5.1.-
   Farnesyl diphosphate + H2O + Protoheme => Heme O + Diphosphate  (cytoplasm)
   Genes: g.1629.peg.816

10. uroporphyrinogen decarboxylase (uroporphyrinogen I), EC 4.1.1.37
   UroporphyrinogenI + 4 H+ => 4 CO2 + Coproporphyrinogen I  (cytoplasm)
   Genes: g.1629.peg.107

Subsystem: Heme synthesis